Pathway: Folate transport and metabolism - Burkholderia pseudomallei HBPUB10134a
KEGG pathway bpsh04981
Organism: Burkholderia pseudomallei HBPUB10134a (Prokaryotes > Bacteria > Betaproteobacteria > Burkholderia)
The steps and any description are KEGG's general ones. This genome's genes are matched to them by orthology.
Class: Organismal Systems > Digestive system

## Genes
  DR55_828: 5-formyltetrahydrofolate cyclo-ligase [K01934; EC 6.3.3.2]
  DR55_2034: dihydrofolate reductase family protein [K00287; EC 1.5.1.3]
  DR55_1760: beta-eliminating lyase family protein [K00600; EC 2.1.2.1]
  glyA2 (DR55_4804): serine hydroxymethyltransferase 2 [K00600; EC 2.1.2.1]
  thyA (DR55_2040): thymidylate synthase [K00560; EC 2.1.1.45]
  DR55_4221: thymidylate synthase family protein [K00560; EC 2.1.1.45]
  DR55_699: homocysteine S-methyltransferase family protein [K00548; EC 2.1.1.13]
  metH (DR55_700): methionine synthase [K00548; EC 2.1.1.13]
